Folate Metabolism in an organism or community that the file does not name
Subsystem of smallmodel (opencobra/cobratoolbox), a genome-scale metabolic model of an organism or community that the file does not name. It holds 13 reactions.
The model file names no subsystems; reactions are grouped by the subsystem or pathway that their identifiers have in BiGG, VMH, KEGG or MetaCyc, so a group may be only a fragment of its pathway.

1. Folylpolyglutamate Synthetase, Mitochondrial
   4 L-Glutamate + ATP C10H12N5O13P3 + 5,6,7,8-Tetrahydrofolate -> 3 H2O + Pentaglutamyl folate (THF) + ADP C10H12N5O10P2 + Phosphate  (mitochondrion)

2. Folylpolyglutamate Synthetase, Mitochondrial
   L-Glutamate + Pentaglutamyl folate (THF) + ATP C10H12N5O13P3 -> Hexaglutamyl folate (THF) + ADP C10H12N5O10P2 + Phosphate  (mitochondrion)

3. Folylpolyglutamate Synthetase, Mitochondrial
   L-Glutamate + Hexaglutamyl folate (THF) + ATP C10H12N5O13P3 -> Heptaglutamyl folate (THF) + ADP C10H12N5O10P2 + Phosphate  (mitochondrion)

4. Methylenetetrahydrofolate Dehydrogenase (NAD), Mitochondrial, EC 1.5.1.15
   NAD+ + 5,10-Methylenetetrahydrofolate <-> NADH + 5,10-Methenyltetrahydrofolate  (mitochondrion)

5. Methenyltetrahydrifikate Cyclohydrolase, Mitochondrial, EC 1.5.1.15, 3.5.4.9
   H2O + 5,10-Methenyltetrahydrofolate <-> 10-Formyltetrahydrofolate  (mitochondrion)

6. Folylpolyglutamate Synthetase (10Fthf), Mitochondrial
   10-Formyltetrahydrofolate + 4 L-Glutamate + ATP C10H12N5O13P3 -> 10-formyltetrahydrofolate-[Glu](5) + 3 H2O + ADP C10H12N5O10P2 + Phosphate  (mitochondrion)

7. Folylpolyglutamate Synthetase (10Fthf), Mitochondrial
   10-formyltetrahydrofolate-[Glu](5) + L-Glutamate + ATP C10H12N5O13P3 -> 10-formyltetrahydrofolate-[Glu](6) + ADP C10H12N5O10P2 + Phosphate  (mitochondrion)

8. Folylpolyglutamate Synthetase (10Fthf), Mitochondrial
   10-formyltetrahydrofolate-[Glu](6) + L-Glutamate + ATP C10H12N5O13P3 -> 10-formyltetrahydrofolate-[Glu](7) + ADP C10H12N5O10P2 + Phosphate  (mitochondrion)

9. Methylenetetrahydrofolate Dehydrogenase (NADP), Mitochondrial, EC 1.5.1.5
   NADP+ + 5,10-Methylenetetrahydrofolate <-> NADPH + 5,10-Methenyltetrahydrofolate  (mitochondrion)

10. Dihydrofolate:NADP+ Oxidoreductase, EC 1.5.1.3
   NADPH + Folate -> NADP+ + 7,8-Dihydrofolate  (mitochondrion)

11. Folylpolyglutamate Synthetase (Dhf), Mitochondrial
   4 L-Glutamate + ATP C10H12N5O13P3 + 7,8-Dihydrofolate -> 3 H2O + ADP C10H12N5O10P2 + Phosphate + Pentaglutamyl folate (DHF)  (mitochondrion)

12. Folylpolyglutamate Synthetase (Dhf), Mitochondrial
   L-Glutamate + ATP C10H12N5O13P3 + Pentaglutamyl folate (DHF) -> Haxglutamyl folate (DHF) + ADP C10H12N5O10P2 + Phosphate  (mitochondrion)

13. Folylpolyglutamate Synthetase (Dhf), Mitochondrial
   L-Glutamate + Haxglutamyl folate (DHF) + ATP C10H12N5O13P3 -> Heptaglutamyl folate (DHF) + ADP C10H12N5O10P2 + Phosphate  (mitochondrion)